# Biosynthesis of nucleotide sugars - Stylophora pistillata (Smooth Cauliflower Coral)
KEGG pathway spis01250
Organism: Stylophora pistillata (Smooth Cauliflower Coral) (Eukaryotes > Animals > other Eumetazoa > Cnidarians)
Genes are placed on KEGG's reference pathway by orthology. The organism may not use every step.
Class: Pathway map

UDP-GlcNAc biosynthesis, eukaryotes, Fru-6P => UDP-GlcNAc (module M00892, complete in this genome)
1) D-Fructose 6-phosphate => D-Glucosamine 6-phosphate. L-Glutamine + D-Fructose 6-phosphate <=> L-Glutamate + D-Glucosamine 6-phosphate (R00768, EC 2.6.1.16). Catalysed by glutamine---fructose-6-phosphate transaminase (isomerizing): 111338521.
2) D-Glucosamine 6-phosphate => N-Acetyl-D-glucosamine 6-phosphate. Acetyl-CoA + D-Glucosamine 6-phosphate <=> CoA + N-Acetyl-D-glucosamine 6-phosphate (R02058, EC 2.3.1.4). Catalysed by glucosamine-phosphate N-acetyltransferase: 111341507.
3) N-Acetyl-D-glucosamine 6-phosphate <=> N-Acetyl-alpha-D-glucosamine 1-phosphate (R08193, EC 5.4.2.3). Catalysed by phosphoacetylglucosamine mutase: 111341932.
4) N-Acetyl-alpha-D-glucosamine 1-phosphate => UDP-N-acetyl-alpha-D-glucosamine. UTP + N-Acetyl-alpha-D-glucosamine 1-phosphate <=> Diphosphate + UDP-N-acetyl-alpha-D-glucosamine (R00416, EC 2.7.7.23). Catalysed by UDP-N-acetylglucosamine/UDP-N-acetylgalactosamine diphosphorylase: 111333430, 111333441.

UDP-Glc biosynthesis, Glc => UDP-Glc (module M00549, complete in this genome)
1) alpha-D-Glucose => alpha-D-Glucose 6-phosphate. ATP + alpha-D-Glucose <=> ADP + alpha-D-Glucose 6-phosphate (R01786, EC 2.7.1.1). Catalysed by hexokinase: 111320912, 111323126.
2) alpha-D-Glucose 6-phosphate => D-Glucose 1-phosphate. D-Glucose 1-phosphate <=> alpha-D-Glucose 6-phosphate (R00959, EC 5.4.2.2). Catalysed by phosphoglucomutase: 111334146; phosphoglucomutase / phosphopentomutase: 111326077.
3) D-Glucose 1-phosphate => UDP-glucose. UTP + D-Glucose 1-phosphate <=> Diphosphate + UDP-glucose (R00289, EC 2.7.7.9). Catalysed by UTP--glucose-1-phosphate uridylyltransferase: 111319540.

GDP-Man biosynthesis, Man => GDP-Man (module M01015, complete in this genome)
1) D-Mannose => D-Mannose 6-phosphate. ATP + D-Mannose <=> ADP + D-Mannose 6-phosphate (R01326, EC 2.7.1.1). Catalysed by hexokinase: 111320912, 111323126.
2) D-Mannose 6-phosphate <=> D-Mannose 1-phosphate (R01818, EC 5.4.2.8). Catalysed by phosphomannomutase: 111324735.
3) D-Mannose 1-phosphate => GDP-mannose. GTP + D-Mannose 1-phosphate <=> Diphosphate + GDP-mannose (R00885, EC 2.7.7.13). Catalysed by mannose-1-phosphate guanylyltransferase: 111334557, 111335978.

UDP-Gal biosynthesis, Gal => UDP-Gal (module M00554, complete in this genome)
1) alpha-D-Galactose => alpha-D-Galactose 1-phosphate. ATP + alpha-D-Galactose <=> ADP + alpha-D-Galactose 1-phosphate (R01092, EC 2.7.1.6). Catalysed by galactokinase: 111321479.
2) alpha-D-Galactose 1-phosphate => UDP-alpha-D-galactose. UDP-glucose + alpha-D-Galactose 1-phosphate <=> D-Glucose 1-phosphate + UDP-alpha-D-galactose (R00955, EC 2.7.7.12). Catalysed by UDPglucose--hexose-1-phosphate uridylyltransferase: 111332733.

GDP-L-Fuc biosynthesis, GDP-Man => GDP-L-Fuc (module M01016, complete in this genome)
1) GDP-mannose => GDP-4-dehydro-6-deoxy-D-mannose. GDP-mannose <=> GDP-4-dehydro-6-deoxy-D-mannose + H2O (R00888, EC 4.2.1.47). Catalysed by GDPmannose 4,6-dehydratase: 111337709.
2) GDP-4-dehydro-6-deoxy-D-mannose => GDP-L-fucose. GDP-L-fucose + NADP+ <=> GDP-4-dehydro-6-deoxy-D-mannose + NADPH + H+ (R05692, EC 1.1.1.271). Catalysed by GDP-L-fucose synthase: 111321960.

GDP-L-Fuc biosynthesis, L-Fuc => GDP-L-Fuc (module M01001, complete in this genome)
1) L-Fucose => L-Fucose 1-phosphate. ATP + L-Fucose <=> ADP + L-Fucose 1-phosphate (R03161, EC 2.7.1.52). Catalysed by fucokinase: 111332602.
2) L-Fucose 1-phosphate => GDP-L-fucose. GTP + L-Fucose 1-phosphate <=> Diphosphate + GDP-L-fucose (R01951, EC 2.7.7.30). Catalysed by fucose-1-phosphate guanylyltransferase: 111328004.

UDP-Xyl/L-Ara biosynthesis, UDP-Glc => UDP-Xyl => UDP-L-Ala (module M00997, partly present)
1) UDP-glucose => UDP-glucuronate. UDP-glucose + H2O + 2 NAD+ <=> UDP-glucuronate + 2 NADH + 2 H+ (R00286, EC 1.1.1.22). Catalysed by UDPglucose 6-dehydrogenase: 111337522.
2) UDP-glucuronate => UDP-D-xylose. UDP-glucuronate <=> UDP-D-xylose + CO2 (R01384, EC 4.1.1.35). Catalysed by UDP-glucuronate decarboxylase: 111342455.
3) UDP-D-xylose <=> UDP-L-arabinose. Reaction R01473. No gene is listed for this step.

Further reactions
  N-Acetylneuraminate 9-phosphate => N-Acetylneuraminate. N-Acetylneuraminate 9-phosphate + H2O <=> N-Acetylneuraminate + Orthophosphate (R01805, EC 3.1.3.29). Catalysed by N-acylneuraminate-9-phosphatase: 111318976.
  D-Fructose 6-phosphate <=> D-Mannose 6-phosphate. D-Mannose 6-phosphate <=> D-Fructose 6-phosphate (R00772, EC 5.3.1.8). Catalysed by mannose-6-phosphate isomerase: 111332074.
  N-Acetyl-alpha-D-galactosamine 1-phosphate => UDP-N-acetyl-D-galactosamine. UTP + N-Acetyl-alpha-D-galactosamine 1-phosphate <=> Diphosphate + UDP-N-acetyl-D-galactosamine (R10183, EC 2.7.7.83). Catalysed by UDP-N-acetylglucosamine/UDP-N-acetylgalactosamine diphosphorylase: 111333430, 111333441.
  myo-Inositol => D-Glucuronate. myo-Inositol + Oxygen <=> D-Glucuronate + H2O (R01184, EC 1.13.99.1). Catalysed by inositol oxygenase: 111326155.
  N-Acetyl-D-glucosamine => N-Acetyl-D-glucosamine 6-phosphate. ATP + N-Acetyl-D-glucosamine <=> ADP + N-Acetyl-D-glucosamine 6-phosphate (R01201, EC 2.7.1.59). Catalysed by N-acetylglucosamine kinase: 111344746.
  UDP-glucose <=> UDP-alpha-D-galactose (R00291, EC 5.1.3.2). Catalysed by UDP-glucose 4-epimerase: 111326176.
  alpha-D-Glucose 6-phosphate <=> D-Fructose 6-phosphate (R13199, EC 5.3.1.9). Catalysed by glucose-6-phosphate isomerase: 111334788.
  D-Fructose => D-Fructose 6-phosphate. ATP + D-Fructose <=> ADP + D-Fructose 6-phosphate (R00760, EC 2.7.1.1, 2.7.1.4). Catalysed by hexokinase: 111320912, 111323126; fructokinase: 111324951.
  D-Glucosamine => D-Glucosamine 6-phosphate. ATP + D-Glucosamine <=> ADP + D-Glucosamine 6-phosphate (R01961, EC 2.7.1.1). Catalysed by hexokinase: 111320912, 111323126.
  N-Acetyl-D-galactosamine => N-Acetyl-alpha-D-galactosamine 1-phosphate. N-Acetyl-D-galactosamine + ATP <=> N-Acetyl-alpha-D-galactosamine 1-phosphate + ADP (R08967, EC 2.7.1.157). Catalysed by N-acetylgalactosamine kinase: 111339158.

Modules complete in this genome
  UDP-Glc biosynthesis, Glc => UDP-Glc (M00549)
  UDP-Gal biosynthesis, Gal => UDP-Gal (M00554)
  UDP-GlcNAc biosynthesis, eukaryotes, Fru-6P => UDP-GlcNAc (M00892)
  GDP-L-Fuc biosynthesis, GDP-Man => GDP-L-Fuc (M01016)
  UDP-GlcNAc biosynthesis, GlcNAc => UDP-GlcNAc (M01003)
  GDP-Man biosynthesis, Man => GDP-Man (M01015)
  GDP-L-Fuc biosynthesis, L-Fuc => GDP-L-Fuc (M01001)
  GDP-Man biosynthesis, Fru-6P => GDP-Man (M01000)
